One subsystem of Plasmodium knowlesi strain H_GCF_000006355.2.faa (wupeng1998/PEAR), a genome-scale metabolic model of Plasmodium knowlesi strain H: 41 reactions and 32 genes.
The model file names no subsystems; reactions are grouped by the subsystem or pathway that their identifiers have in BiGG, VMH, KEGG or MetaCyc, so a group may be only a fragment of its pathway.

- N-Acetyl-D-glucosamine [extracellular space] + Phosphoenolpyruvate [cytosol] → N-Acetyl-D-glucosamine 6-phosphate [cytosol] + Pyruvate [cytosol]. N-Acetyl-D-glucosamine transport via PEP:Pyr PTS, no gene assigned. MetaNetX MNXR95253.
- D-Galactose [extracellular space] + Phosphoenolpyruvate [cytosol] ⇌ D-Galactose 6-phosphate [cytosol] + Pyruvate [cytosol]. Galactose transport via PTS, no gene assigned.
- L-Alanine [extracellular space] + ATP [cytosol] + H2O [cytosol] → ADP [cytosol] + L-Alanine [cytosol] + H+ [cytosol] + Phosphate [cytosol]. L-alanine transport via ABC system, encoded by XP_002258856.1. MetaNetX MNXR95703.
- L-Aspartate [extracellular space] + ATP [cytosol] + H2O [cytosol] → ADP [cytosol] + L-Aspartate [cytosol] + H+ [cytosol] + Phosphate [cytosol]. L-aspartate transport via ABC system (EC 3.6.3.21), encoded by XP_002258856.1. Rhea 29039, 29040; MetaNetX MNXR96103.
- ATP [cytosol] + Calcium [cytosol] + H2O [cytosol] → ADP [cytosol] + Calcium [extracellular space] + H+ [cytosol] + Phosphate [cytosol]. Calcium efflux  via ABC system (EC 3.6.3.8), encoded by XP_002257743.1 or XP_002257796.1 or XP_002259777.1 or XP_002260625.1. Rhea 18105, 18106; MetaNetX MNXR96435.
- Calcium [cytosol] + H+ [extracellular space] → Calcium [extracellular space] + H+ [cytosol]. Calcium transport inout via proton antiporter, encoded by XP_002261646.1. MetaNetX MNXR96437.
- ATP [cytosol] + L-Cysteine [extracellular space] + H2O [cytosol] → ADP [cytosol] + L-Cysteine [cytosol] + H+ [cytosol] + Phosphate [cytosol]. L-cysteine transport via ABC system (EC 3.6.3.21), encoded by XP_002258856.1. Rhea 29783, 29784; MetaNetX MNXR97025.
- ATP [cytosol] + Copper [cytosol] + H2O [cytosol] → ADP [cytosol] + Copper [extracellular space] + H+ [cytosol] + Phosphate [cytosol]. Copper export via ATPase (EC 3.6.3.4), encoded by XP_002258320.2. Rhea 10376, 10377; MetaNetX MNXR96950.
- Dihydroxyacetone [extracellular space] ⇌ Dihydroxyacetone [cytosol]. Dihydroxyacetone transport via facilitated diffusion, encoded by XP_002259334.1. MetaNetX MNXR97367.
- ATP [cytosol] + Fe2+ [extracellular space] + H2O [cytosol] → ADP [cytosol] + Fe2+ [cytosol] + H+ [cytosol] + Phosphate [cytosol]. Iron (II) transport via ABC system, encoded by XP_002261301.1 or XP_002261542.1. MetaNetX MNXR99504.
- ATP [cytosol] + Iron (Fe3+) [extracellular space] + H2O [cytosol] → ADP [cytosol] + Iron (Fe3+) [cytosol] + H+ [cytosol] + Phosphate [cytosol]. Iron (III) transport via ABC system (EC 3.6.3.30), encoded by XP_002258856.1 or XP_002261205.1. Rhea 12332, 12333; MetaNetX MNXR99525.
- Folate [extracellular space] + H+ [extracellular space] → Folate [cytosol] + H+ [cytosol]. Folate transport via proton simport, encoded by XP_002258036.1 or XP_002259166.1. MetaNetX MNXR99612.
- Formate [extracellular space] + H+ [extracellular space] → Formate [cytosol] + H+ [cytosol]. Formate transport in via proton symport, encoded by XP_038969626.1. MetaNetX MNXR99621.
- D-Fructose [extracellular space] + Phosphoenolpyruvate [cytosol] → D-Fructose 1-phosphate [cytosol] + Pyruvate [cytosol]. D-fructose transport via PEP:Pyr PTS, no gene assigned. MetaNetX MNXR99661.
- D-Galactose [extracellular space] + H+ [extracellular space] → D-Galactose [cytosol] + H+ [cytosol]. D galactose transport in via proton symport, encoded by XP_002258432.1. Rhea 29019, 29020; MetaNetX MNXR100026.
- ATP [cytosol] + L-Glutamine [extracellular space] + H2O [cytosol] → ADP [cytosol] + L-Glutamine [cytosol] + H+ [cytosol] + Phosphate [cytosol]. L-glutamine transport via ABC system (EC 3.6.3.21), encoded by XP_002258856.1 or XP_002262300.2. Rhea 29895, 29896; MetaNetX MNXR100258.
- Hydrogen sulfide [cytosol] ⇌ Hydrogen sulfide [extracellular space]. H2s transport (diffusion), spontaneous (no gene). MetaNetX MNXR100494.
- ATP [cytosol] + H2O [cytosol] + L-Histidine [extracellular space] → ADP [cytosol] + H+ [cytosol] + L-Histidine [cytosol] + Phosphate [cytosol]. L-histidine transport via ABC system (EC 3.6.3.21), encoded by XP_002258856.1. Rhea 29891, 29892; MetaNetX MNXR100644.
- 4-Amino-5-hydroxymethyl-2-methylpyrimidine [extracellular space] + ATP [cytosol] + H2O [cytosol] → 4-Amino-5-hydroxymethyl-2-methylpyrimidine [cytosol] + ADP [cytosol] + H+ [cytosol] + Phosphate [cytosol]. Hydroxymethl pyrimidine phosphate ABC transport, no gene assigned.
- ATP [cytosol] + H2O [cytosol] + L-Isoleucine [extracellular space] → ADP [cytosol] + H+ [cytosol] + L-Isoleucine [cytosol] + Phosphate [cytosol]. L-isoleucine transport via ABC system, encoded by XP_002258856.1. Rhea 29819, 29820; MetaNetX MNXR100821.
- Potassium [extracellular space] ⇌ Potassium [cytosol]. Potassium transport via uniport (facilitated diffusion), encoded by XP_002260211.1 or XP_002262343.2. Rhea 29463, 29464; MetaNetX MNXR100950.
- ATP [cytosol] + H2O [cytosol] + L-Leucine [extracellular space] → ADP [cytosol] + H+ [cytosol] + L-Leucine [cytosol] + Phosphate [cytosol]. L-leucine transport via ABC system, encoded by XP_002258856.1. Rhea 29807, 29808; MetaNetX MNXR101054.
- ATP [cytosol] + H2O [cytosol] + L-Methionine [extracellular space] → ADP [cytosol] + H+ [cytosol] + L-Methionine [cytosol] + Phosphate [cytosol]. L-methionine transport via ABC system, encoded by XP_002258856.1. Rhea 29779, 29780; MetaNetX MNXR101489.
- Magnesium [cytosol] ⇌ Magnesium [extracellular space]. Magnesium transport in/out via permease (no H+), encoded by XP_002259204.1 or XP_002260748.1 or XP_002261934.1. Rhea 29827, 29828; MetaNetX MNXR101507.
- H+ [extracellular space] + Manganese [extracellular space] → H+ [cytosol] + Manganese [cytosol]. Manganese transport in via proton symport, no gene assigned. Rhea 29007, 29008; MetaNetX MNXR101681.
- Nickel [cytosol] ⇌ Nickel [extracellular space]. Nickel transport in/out via permease(noH+), encoded by XP_002259204.1 or XP_002260748.1. Rhea 29831, 29832; MetaNetX MNXR101958.
- H+ [extracellular space] + Nitrite [extracellular space] → H+ [cytosol] + Nitrite [cytosol]. Nitrite transport in via proton symport, reversible, encoded by XP_038969626.1. MetaNetX MNXR101984.
- H+ [extracellular space] + Nitrate [extracellular space] → H+ [cytosol] + Nitrate [cytosol]. Nitrate transport in via proton symport, encoded by XP_038969626.1. MetaNetX MNXR101993.
- ATP [cytosol] + H2O [cytosol] + L-Proline [extracellular space] → ADP [cytosol] + H+ [cytosol] + Phosphate [cytosol] + L-Proline [cytosol]. L-proline transport via ABC system, encoded by XP_002258856.1. Rhea 29815, 29816; MetaNetX MNXR103210.
- H+ [extracellular space] + Riboflavin C17H20N4O6 [extracellular space] → H+ [cytosol] + Riboflavin C17H20N4O6 [cytosol]. Riboflavin transport in via proton symport, no gene assigned. MetaNetX MNXR104030.
- H+ [extracellular space] + Thymine [extracellular space] → H+ [cytosol] + Thymine [cytosol]. Thymine transport inout via proton symport, no gene assigned. MetaNetX MNXR104830.
- ATP [cytosol] + H2O [cytosol] + L-Valine [extracellular space] → ADP [cytosol] + H+ [cytosol] + Phosphate [cytosol] + L-Valine [cytosol]. L-valine transport via ABC system, encoded by XP_002258856.1. Rhea 29803, 29804; MetaNetX MNXR105187.
- ATP [cytosol] + D-Glucose [extracellular space] + H2O [cytosol] → ADP [cytosol] + D-Glucose [cytosol] + H+ [cytosol] + Phosphate [cytosol]. D-glucose transport via ABC system (EC 3.6.3.17), no gene assigned. MetaNetX MNXR100236.
- H+ [extracellular space] + Sulfate [extracellular space] → H+ [cytosol] + Sulfate [cytosol]. Sulfate transport in via proton symport, no gene assigned. Rhea 28574, 28575; MetaNetX MNXR104466.
- Co2+ [cytosol] ⇌ Co2+ [extracellular space]. Cobalt (Co+2) transport via diffusion (extracellular to cytoplasm), encoded by XP_002259204.1 or XP_002260748.1. Rhea 28578, 28579; MetaNetX MNXR96821.
- ATP [cytosol] + Co2+ [extracellular space] + H2O [cytosol] → ADP [cytosol] + Co2+ [cytosol] + H+ [cytosol] + Phosphate [cytosol]. Cobalt transport via ABC system, encoded by XP_002261205.1 or XP_038969491.1. Rhea 32779, 32780; MetaNetX MNXR96862.
- ATP [cytosol] + L-Glutamate [extracellular space] + H2O [cytosol] → ADP [cytosol] + L-Glutamate [cytosol] + H+ [cytosol] + Phosphate [cytosol]. L-glutamate transport via ABC system (EC 3.6.3.21), encoded by XP_002258856.1. Rhea 29035, 29036; MetaNetX MNXR100299.
- L-Glutamate [cytosol] ⇌ L-Glutamate [extracellular space]. L-glutamatetransport via diffusion, encoded by XP_002257939.1 or XP_002259331.1 or XP_002259660.1 or XP_002260589.1 or XP_002261376.1 or XP_002262386.1 or XP_038969634.1.
- H+ [extracellular space] + Potassium [extracellular space] + Zinc [cytosol] → H+ [cytosol] + Potassium [cytosol] + Zinc [extracellular space]. Zinc transport out via antiport, encoded by XP_002262134.1. MetaNetX MNXR105279.
- ATP [cytosol] + H2O [cytosol] + Zinc [extracellular space] → ADP [cytosol] + H+ [cytosol] + Phosphate [cytosol] + Zinc [cytosol]. Zinc transport via ABC system (EC 3.6.3.5), encoded by XP_002259218.1 or XP_002262151.2. Rhea 29795, 29796; MetaNetX MNXR105281.
Boundary reactions, extracellular space, both ways: R Acetoin.

Subsystem: Transport